A KEGG organism pathway
Organism: Chlamydia trachomatis A/363 (Prokaryotes > Bacteria > Chlamydiota > Chlamydia)
Derived from the reference map by orthology, which does not show that the pathway is active here.

Genes
A363_00853: DNA mismatch repair protein MutS [K03555]
A363_00617: DNA mismatch repair protein [K03572]
A363_00653: DNA-dependent helicase II [K03657; EC 5.6.2.4]
A363_00350: exodeoxyribonuclease VII large subunit [K03601; EC 3.1.11.6]
A363_00351: exodeoxyribonuclease VII small subunit [K03602; EC 3.1.11.6]
A363_00481: ssDNA exonuclease RecJ [K07462; EC 3.1.-.-]
A363_00046: single-stranded DNA-binding protein [K03111]
A363_00587: DNA polymerase III subunit alpha [K02337; EC 2.7.7.7]
A363_00079: DNA polymerase III subunit beta [K02338; EC 2.7.7.7]
A363_00200: DNA polymerase III subunit delta' [K02343; EC 2.7.7.7]
A363_00356: DNA polymerase III subunits gamma and tau [K02343; EC 2.7.7.7]
A363_00049: hypothetical protein [K02340; EC 2.7.7.7]
A363_00278: DNA polymerase III subunit epsilon [K02342; EC 2.7.7.7]
A363_00577: DNA polymerase III subunit epsilon [K02342; EC 2.7.7.7]
A363_00152: NAD-dependent DNA ligase LigA [K01972; EC 6.5.1.2]

This pathway is Mismatch repair - Chlamydia trachomatis A/363.
KEGG pathway ctrq03430
Class: Genetic Information Processing > Replication and repair
